One subsystem of AGORA2 Mogibacterium sp CM50, a genome-scale metabolic model of Mogibacterium sp CM50, version 2.01: 6 reactions and 7 genes.
Reactions are grouped by the subsystem they have in other AGORA2 strains.

- D-Glutamate <=> L-glutamate in the cytoplasm. glutamate racemase (EC 5.1.1.3), encoded by HMPREF1152_RS04995.
- ATP + L-glutamate + Ammonium => ADP + L-glutamine + H+ + phosphate in the cytoplasm. Glutamine Synthetase (EC 6.3.1.2), encoded by HMPREF1152_RS03375.
- 2 L-glutamate + NADP+ <=> 2-Oxoglutarate + L-glutamine + H+ + NADPH in the cytoplasm. L-Glutamate:NADP+ oxidoreductase (transaminating) (EC 1.4.1.13), encoded by HMPREF1152_RS06315 and HMPREF1152_RS05345.
- L-glutamate + H2O + NADP+ <=> 2-Oxoglutarate + H+ + NADPH + Ammonium in the cytoplasm. glutamate dehydrogenase (NADP) (EC 1.4.1.4), encoded by HMPREF1152_RS03560 or HMPREF1152_RS06480.
- L-glutamate + H+ => 4-Aminobutanoate + CO2 in the cytoplasm. Glutamate Decarboxylase (EC 4.1.1.15), encoded by HMPREF1152_RS05995.
- L-glutamate + H2O + NAD+ => 2-Oxoglutarate + H+ + NADH + Ammonium in the cytoplasm. glutamate dehydrogenase (NAD) (EC 1.4.1.4), encoded by HMPREF1152_RS06480.

Subsystem: Glutamate metabolism